AGORA 1.03 Finegoldia magna ATCC 29328: Nucleotide salvage pathway
Organism: Finegoldia magna ATCC 29328
4 reactions and 3 genes.

- Adenine + 5-Phospho-alpha-D-ribose 1-diphosphate -> AMP + Diphosphate in the cytosol. Adenine Phosphoribosyltransferase (EC 2.4.2.7, 2.4.2.8), encoded by g.927.peg.1545.
- Guanine + 5-Phospho-alpha-D-ribose 1-diphosphate -> GMP + Diphosphate in the cytosol. Guanine Phosphoribosyltransferase (EC 2.4.2.22, 2.4.2.7, 2.4.2.8), encoded by g.927.peg.388 or g.927.peg.419.
- Hypoxanthine + 5-Phospho-alpha-D-ribose 1-diphosphate -> IMP + Diphosphate in the cytosol. Hypoxanthine Phosphoribosyltransferase (Hypoxanthine) (EC 2.4.2.8), encoded by g.927.peg.388 or g.927.peg.419.
- 5-Phospho-alpha-D-ribose 1-diphosphate + uracil -> Diphosphate + UMP in the cytosol. uracil phosphoribosyltransferase (EC 2.4.2.9), no gene assigned.

Genes: g.927.peg.1545, g.927.peg.388, g.927.peg.419